metaCycRxns (SysBioChalmers/RAVEN): genome-scale metabolic model of an organism or community that the file does not name (continued)
- 4-amino-3-hydroxybenzoate degradation: 6, 0
- acylsucrose biosynthesis (Solanum habrochaites): 6, 0
- L-leucine biosynthesis: 6, 0
- L-leucine degradation I: 6, 0
- butachlor degradation: 6, 0
- choline biosynthesis I: 6, 0
- L-isoleucine degradation I: 6, 0
- L-isoleucine biosynthesis IV: 6, 0
- ppGpp biosynthesis: 6, 0
- colchicine biosynthesis: 6, 0
- flaviolin dimer and mompain biosynthesis: 6, 0
- 2-methylcitrate cycle II: 6, 0
- mangrove triterpenoid biosynthesis: 6, 0
- fermentation to 2-methylbutanoate: 6, 0
- heme degradation I: 6, 0
- bisabolene biosynthesis (engineered): 6, 0
- mycothiol biosynthesis: 6, 0
- glycerol degradation to butanol: 6, 0
- 4-hydroxymandelate degradation: 6, 0
- methanogenesis from acetate: 6, 0
- methyl-coenzyme M oxidation to CO2: 6, 0
- oleoresin sesquiterpene volatiles biosynthesis: 6, 0
- D-cycloserine biosynthesis: 6, 0
- pentagalloylglucose biosynthesis: 6, 0
- UDP-N-acetyl-D-galactosamine biosynthesis III: 6, 0
- carbon tetrachloride degradation II: 6, 0
- L-lysine degradation X: 6, 0
- gibberellin inactivation III (epoxidation): 6, 0
- 4-coumarate degradation (anaerobic): 6, 0
- 6-gingerol analog biosynthesis (engineered): 6, 0
- procollagen hydroxylation and glycosylation: 6, 0
- alpha-tomatine degradation: 6, 0
- salicin biosynthesis: 6, 0
- naringenin C-glucosylation: 6, 0
- ascorbate recycling (cytosolic): 6, 0
- fumigaclavine biosynthesis: 6, 0
- stearate biosynthesis III (fungi): 6, 0
- stearate biosynthesis I (animals and fungi): 6, 0
- L-ascorbate biosynthesis IV: 6, 0
- peptidoglycan biosynthesis IV (Enterococcus faecium): 6, 0
- factor 420 biosynthesis: 6, 0
- inosine-5'-phosphate biosynthesis III: 6, 0
- inosine-5'-phosphate biosynthesis I: 6, 0
- methylgallate degradation: 6, 0
- dTDP-D-ravidosamine and dTDP-4-acetyl-D-ravidosamine biosynthesis: 6, 0
- C4 photosynthetic carbon assimilation cycle, NADP-ME type: 6, 0
- docosahexaenoate biosynthesis IV (4-desaturase, mammals): 6, 0
- 5-nitroanthranilate degradation: 6, 0
- nicotinate degradation I: 6, 0
- UMP biosynthesis II: 6, 0
- UMP biosynthesis III: 6, 0
- UMP biosynthesis I: 6, 0
- 2,4,6-trichlorophenol degradation: 6, 0
- brassinosteroids inactivation: 6, 0
- norspermidine biosynthesis: 6, 0
- superpathway of adenosylcobalamin salvage from cobinamide II: 6, 0
- adenosylcobinamideGDP salvage from cobinamide II: 6, 0
- hydrogen sulfide biosynthesis II (mammalian): 6, 0
- peptidoglycan biosynthesis III (mycobacteria): 6, 0
- glyoxylate cycle: 6, 0
- adenosylcobinamide-GDP biosynthesis from cobyrinate a,c-diamide: 6, 0
- peptidoglycan biosynthesis II (staphylococci): 6, 0
- methanogenesis from H2 and CO2: 6, 0
- L-histidine degradation III: 6, 0
- fatty acid alpha-oxidation II: 6, 0
- naphthalene degradation (aerobic): 6, 0
- paspaline biosynthesis: 6, 0
- meleagrin biosynthesis: 6, 0
- 3-hydroxy-4-methyl-anthranilate biosynthesis I: 6, 0
- calystegine biosynthesis: 6, 0
- L-lysine degradation III: 6, 0
- abscisic acid biosynthesis shunt: 6, 0
- protein SAMPylation and SAMP-mediated thiolation: 6, 0
- aspirin triggered resolvin E biosynthesis: 6, 0
- 4-ethylphenol degradation (anaerobic): 6, 0
- xyloglucan biosynthesis: 6, 0
- Escherichia coli serotype O86 O-antigen biosynthesis: 6, 0
- carnosate bioynthesis: 6, 0
- gentiodelphin biosynthesis: 6, 0
- psilocybin biosynthesis: 6, 0
- beta-carboline biosynthesis: 6, 0
- hydroxycinnamic acid serotonin amides biosynthesis: 6, 0
- protein O-glycosylation (Neisseria): 6, 0
- coenzyme M biosynthesis II: 6, 0
- lipid IVA biosynthesis: 6, 0
- porphyran degradation: 6, 0
- jasmonoyl-L-isoleucine inactivation: 6, 0
- juvenile hormone III biosynthesis I: 6, 0
- GA12 biosynthesis: 6, 0
- okenone biosynthesis: 6, 0
- chitin degradation to ethanol: 6, 0
- isopimaric acid biosynthesis: 6, 0
- palustric acid biosynthesis: 6, 0
- neoabietic acid biosynthesis: 6, 0
- levopimaric acid biosynthesis: 6, 0
- leukotriene biosynthesis: 6, 0
- protein N-glycosylation (bacterial): 6, 0
- D-arabinose degradation III: 6, 0
- cuticular wax biosynthesis: 6, 0
- L-tryptophan biosynthesis: 6, 0
- L-ascorbate degradation III: 6, 0
- cytokinins 9-N-glucoside biosynthesis: 6, 0
- arachidonate biosynthesis V (8-detaturase, mammals): 6, 0
- salvianin biosynthesis: 6, 0
- glucosinolate activation: 6, 0
- deoxynivalenol biosynthesis: 6, 0
- L-homophenylalanine biosynthesis: 6, 0
- paromamine biosynthesis II: 6, 0
- 1,4-dihydroxy-6-naphthoate biosynthesis I: 6, 0
- paromomycin biosynthesis: 6, 0
- aloesone biosynthesis II: 6, 0
- chlorophyll a degradation I: 6, 0
- synechoxanthin biosynthesis: 6, 0
- coumestrol biosynthesis: 6, 0
- alkane oxidation: 6, 0
- dTDP-L-daunosamine biosynthesis: 6, 0
- dTDP-D-desosamine biosynthesis: 6, 0
- bassianin and desmethylbassianin biosynthesis: 6, 0
- formaldehyde oxidation I: 6, 0
- androgen biosynthesis: 6, 0
- bacterioruberin biosynthesis: 6, 0
- NAD de novo biosynthesis I (from aspartate): 6, 0
- myxol-2' fucoside biosynthesis: 6, 0
- 2-methylketone biosynthesis: 6, 0
- CDP-archaeol biosynthesis: 6, 0
- paromamine biosynthesis I: 6, 0
- candicidin biosynthesis: 6, 0
- pelargonidin conjugates biosynthesis: 6, 0
- UDP-N-acetyl-D-glucosamine biosynthesis II: 6, 0
- tabtoxinine-beta-lactam biosynthesis: 6, 0
- L-arabinose degradation III: 6, 0
- beta-alanine biosynthesis II: 6, 0
- (-)-maackiain biosynthesis: 6, 0
- NAD/NADH phosphorylation and dephosphorylation: 6, 0
- thiamine formation from pyrithiamine and oxythiamine (yeast): 6, 0
- L-threonine degradation I: 6, 0
- vibriobactin biosynthesis: 6, 0
- geraniol and nerol degradation: 6, 0
- 5-oxo-L-proline metabolism: 6, 0
- alginate degradation: 6, 0
- isoprene degradation: 6, 0
- uracil degradation III: 6, 0
- (5Z)-dodecenoate biosynthesis II: 6, 0
- (5Z)-dodecenoate biosynthesis I: 6, 0
- colupulone and cohumulone biosynthesis: 6, 0
- lupulone and humulone biosynthesis: 6, 0
- the visual cycle II (molluscs): 6, 0
- echinomycin and triostin A biosynthesis: 6, 0
- acylated cyanidin galactoside biosynthesis: 6, 0
- wighteone and luteone biosynthesis: 6, 0
- purine ribonucleosides degradation: 6, 0
- purine deoxyribonucleosides salvage: 6, 0
- fatty acid salvage: 6, 0
- petroselinate biosynthesis: 6, 0
- rotenoid biosynthesis I: 6, 0
- stearate biosynthesis II (bacteria and plants): 6, 0
- polymyxin resistance: 6, 0
- spectinabilin biosynthesis: 6, 0
- aureothin biosynthesis: 6, 0
- autoinducer AI-2 biosynthesis II (Vibrio): 6, 0
- toluene degradation to benzoyl-CoA (anaerobic): 6, 0
- luteolin biosynthesis: 6, 0
- nocardicin A biosynthesis: 6, 0
- tetrapyrrole biosynthesis I (from glutamate): 6, 0
- anandamide lipoxygenation: 6, 0
- thiocoraline biosynthesis: 6, 0
- FeMo cofactor biosynthesis: 6, 0
- palmitoyl ethanolamide biosynthesis: 6, 0
- adlupulone and adhumulone biosynthesis: 6, 0
- (5R)-carbapenem carboxylate biosynthesis: 6, 0
- methymycin, neomethymycin and novamethymycin biosynthesis: 6, 0
- L-methionine biosynthesis II (plants): 6, 0
- alpha-solanine/alpha-chaconine biosynthesis: 6, 0
- Fe(II) oxidation: 6, 0
- spheroidene and spheroidenone biosynthesis: 6, 0
- DIBOA-glucoside biosynthesis: 6, 0
- fluoroacetate and fluorothreonine biosynthesis: 6, 0
- 2,2'-dihydroxyketocarotenoids biosynthesis: 6, 0
- narbomycin, pikromycin and novapikromycin biosynthesis: 6, 0
- thyroid hormone biosynthesis: 6, 0
- 3,4-dichlorotoluene degradation: 6, 0
- 7-dehydroporiferasterol biosynthesis: 6, 0
- 1,2-propanediol biosynthesis from lactate (engineered): 6, 0
- 3-chlorobenzoate degradation II (via protocatechuate): 6, 0
- CMP-pseudaminate biosynthesis: 6, 0
- vitamin E biosynthesis (tocotrienols): 6, 0
- NAD salvage pathway I (PNC VI cycle): 6, 0
- salmochelin degradation: 6, 0
- dimethyl sulfide degradation II (oxidation): 5, 0
- crocetin biosynthesis: 5, 0
- UDP-2,3-diacetamido-2,3-dideoxy-alpha-D-mannuronate biosynthesis: 5, 0
- pentose phosphate pathway (non-oxidative branch): 5, 0
- L-rhamnose degradation I: 5, 0
- thiosulfate oxidation III (multienzyme complex): 5, 0
- ethylene biosynthesis II (microbes): 5, 0
- L-proline biosynthesis III: 5, 0
- L-ornithine biosynthesis I: 5, 0
- 2,3-dihydroxybenzoate degradation: 5, 0
- protocatechuate degradation III (para-cleavage pathway): 5, 0
- orthanilate degradation: 5, 0
- salicylate degradation IV: 5, 0
- L-leucine degradation IV (Stickland reaction): 5, 0
- phosphatidylcholine biosynthesis II: 5, 0
- phosphatidylcholine biosynthesis III: 5, 0
- phosphatidylcholine biosynthesis IV: 5, 0
- syringetin biosynthesis: 5, 0
- GDP-L-colitose biosynthesis: 5, 0
- geodin biosynthesis: 5, 0
- spermine and spermidine degradation I: 5, 0
- chitin degradation II (Vibrio): 5, 0
- N-acetyl-D-galactosamine degradation: 5, 0
- biphenyl degradation: 5, 0
- 2-methylcitrate cycle I: 5, 0
- 2-amino-3-carboxymuconate semialdehyde degradation to glutaryl-CoA: 5, 0
- L-lysine degradation XI (mammalian): 5, 0
- myo-inositol degradation II: 5, 0
- phenylethanol biosynthesis: 5, 0
- galactolipid biosynthesis I: 5, 0
- superpathway of 5-aminoimidazole ribonucleotide biosynthesis: 5, 0
- 5-aminoimidazole ribonucleotide biosynthesis II: 5, 0
- pectin degradation II: 5, 0
- D-galacturonate degradation III: 5, 0
- 4-nitrophenol degradation II: 5, 0
- 5-aminoimidazole ribonucleotide biosynthesis I: 5, 0
- diacylsucrose biosynthesis (Solanum): 5, 0
- sinapate ester biosynthesis: 5, 0
- ecdysteroid metabolism (arthropods): 5, 0
- chorismate biosynthesis from 3-dehydroquinate: 5, 0
- D-glucuronate degradation II: 5, 0
- L-tyrosine degradation I: 5, 0
- L-tyrosine degradation V (Stickland reaction): 5, 0
- apigenin glycosides biosynthesis: 5, 0
- patchoulol biosynthesis: 5, 0
- 4-hydroxybenzoate biosynthesis I (eukaryotes): 5, 0
- L-tryptophan degradation XIII (Stickland reaction): 5, 0
- dTDP-3-acetamido-3,6-dideoxy-alpha-D-glucose biosynthesis: 5, 0
- monoacylsucrose biosynthesis (Solanum): 5, 0
- trans-4-hydroxy-L-proline degradation I: 5, 0
- seleno-amino acid biosynthesis (plants): 5, 0
- L-phenylalanine degradation VI (Stickland reaction): 5, 0
- phycourobilin biosynthesis: 5, 0
- L-lysine degradation IV: 5, 0
- 4-coumarate degradation (aerobic): 5, 0
- bisphenol A degradation: 5, 0
- D-galacturonate degradation I: 5, 0
- carbon disulfide oxidation III (metazoa): 5, 0
- D-galactose degradation I (Leloir pathway): 5, 0
- D-galactose degradation V (Leloir pathway): 5, 0
- heme b biosynthesis IV (Gram-positive bacteria): 5, 0
- flavonoid biosynthesis: 5, 0
- 4-hydroxybenzoate biosynthesis III (plants): 5, 0
- phaselate biosynthesis: 5, 0
- ethiin metabolism: 5, 0
- pyruvate fermentation to opines: 5, 0
- linear furanocoumarin biosynthesis: 5, 0
- m-cresol degradation: 5, 0
- mandelate degradation I: 5, 0
- 3-phenylpropanoate and 3-(3-hydroxyphenyl)propanoate degradation to 2-hydroxypentadienoate: 5, 0
- chlorophyll a degradation II: 5, 0
- 1-butanol autotrophic biosynthesis (engineered): 5, 0
- tetrahydroxyxanthone biosynthesis (from benzoate): 5, 0
- D-glucuronate degradation I: 5, 0
- creatinine degradation II: 5, 0
- nicotinate degradation II: 5, 0
- 4-nitrophenol degradation I: 5, 0
- L-glutamate degradation IV: 5, 0
- inosine-5'-phosphate biosynthesis II: 5, 0
- 3-hydroxy-4-methyl-anthranilate biosynthesis II: 5, 0
- ferrichrome A biosynthesis: 5, 0
- CDP-diacylglycerol biosynthesis III: 5, 0
- lactate biosynthesis (archaea): 5, 0
- dTDP-4-O-demethyl-beta-L-noviose biosynthesis: 5, 0
- 3-amino-4,7-dihydroxy-coumarin biosynthesis: 5, 0
- adenosine nucleotides degradation II: 5, 0
- nevadensin biosynthesis: 5, 0
- juniperonate biosynthesis: 5, 0
- cyanophycin metabolism: 5, 0
- 4-hydroxyacetophenone degradation: 5, 0
- 4-chlorocatechol degradation: 5, 0
- 3-chlorocatechol degradation II (ortho): 5, 0
- 3-chlorocatechol degradation I (ortho): 5, 0
- aniline degradation: 5, 0
- sucrose degradation II (sucrose synthase): 5, 0
- mannitol cycle: 5, 0
- ectoine biosynthesis: 5, 0
- folate polyglutamylation: 5, 0
- ergosterol biosynthesis I: 5, 0
- phospholipases: 5, 0
- phosphatidate metabolism, as a signaling molecule: 5, 0
- D-myo-inositol (1,4,5)-trisphosphate biosynthesis: 5, 0
- hypusine biosynthesis: 5, 0
- ethionamide activation: 5, 0
- aflatoxins B2 and G2 biosynthesis: 5, 0
- oxalate degradation III: 5, 0
- podophyllotoxin glucosides metabolism: 5, 0
- L-histidine degradation II: 5, 0
- fenchol biosynthesis I: 5, 0
- glucosylglycerol biosynthesis: 5, 0
- felinine and 3-methyl-3-sulfanylbutan-1-ol biosynthesis: 5, 0
- abscisic acid biosynthesis: 5, 0
- epoxypseudoisoeugenol-2-methylbutanoate biosynthesis: 5, 0
- L-tryptophan degradation to 2-amino-3-carboxymuconate semialdehyde: 5, 0
- bisucaberin biosynthesis: 5, 0
- desferrioxamine E biosynthesis: 5, 0
- desferrioxamine B biosynthesis: 5, 0
- lupanine biosynthesis: 5, 0
- 1,5-anhydrofructose degradation: 5, 0
- CMP-3-deoxy-D-manno-octulosonate biosynthesis: 5, 0
- sulfide oxidation IV (metazoa): 5, 0
- novobiocin biosynthesis: 5, 0
- roquefortine C biosynthesis: 5, 0
- urea cycle: 5, 0
- L-arginine degradation II (AST pathway): 5, 0
- shisonin biosynthesis: 5, 0
- canthaxanthin biosynthesis: 5, 0
- juvenile hormone III biosynthesis II: 5, 0
- anthocyanidin sambubioside biosynthesis: 5, 0
- octane oxidation: 5, 0
- ergothioneine biosynthesis II (fungi): 5, 0
- (4Z,7Z,10Z,13Z,16Z)-docosa-4,7,10,13,16-pentaenoate biosynthesis II (4-desaturase): 5, 0
- echinatin biosynthesis: 5, 0
- tricin biosynthesis: 5, 0
- oryzalexin D and E biosynthesis: 5, 0
- capsidiol biosynthesis: 5, 0
- IM-2 type gamma-butyrolactones biosynthesis: 5, 0
- ethanolamine utilization: 5, 0
- dolabralexins biosynthesis: 5, 0
- allantoin degradation IV (anaerobic): 5, 0
- virginiae butanolide type gamma-butyrolactones biosynthesis: 5, 0
- nitroglycerin degradation: 5, 0
- 4-hydroxy-2(1H)-quinolone biosynthesis: 5, 0
- L-ascorbate degradation V: 5, 0
- camptothecin biosynthesis: 5, 0
- sciadonate biosynthesis: 5, 0
- ketogluconate metabolism: 5, 0
- L-ascorbate degradation IV: 5, 0
- diadinoxanthin and fucoxanthin biosynthesis: 5, 0
- rosamicin biosynthesis: 5, 0
- dissimilatory sulfate reduction II (to thiosulfate): 5, 0
- cytokinins degradation: 5, 0
- nitrate reduction I (denitrification): 5, 0
- nitrate reduction VII (denitrification): 5, 0
- 1,4-dihydroxy-6-naphthoate biosynthesis II: 5, 0
- unsaturated, even numbered fatty acid beta-oxidation: 5, 0
- fatty acid beta-oxidation II (peroxisome): 5, 0
- fructan biosynthesis: 5, 0
- pyoverdine I biosynthesis: 5, 0
- NAD/NADP-NADH/NADPH cytosolic interconversion (yeast): 5, 0
- superpathway of pterocarpan biosynthesis (via formononetin): 5, 0
- cis-zeatin biosynthesis: 5, 0
- neomycin biosynthesis: 5, 0
- acetylene degradation (anaerobic): 5, 0
- glyceollin biosynthesis: 5, 0
- albaflavenone biosynthesis: 5, 0
- pyrimidine deoxyribonucleosides salvage: 5, 0
- (S)-propane-1,2-diol degradation: 5, 0
- (-)-glycinol biosynthesis: 5, 0
- dTDP-alpha-D-mycaminose biosynthesis: 5, 0
- dTDP-3-acetamido-alpha-D-fucose biosynthesis: 5, 0
- fusaric acid biosynthesis: 5, 0
- aurachin RE biosynthesis: 5, 0
- acetyl-CoA fermentation to butanoate II: 5, 0
- coumarin biosynthesis (via 2-coumarate): 5, 0
- neurosporene biosynthesis: 5, 0
- stephacidin A biosynthesis: 5, 0
- phosphatidate biosynthesis (yeast): 5, 0
- arachidonate biosynthesis III (6-desaturase, mammals): 5, 0
- glucose degradation (oxidative): 5, 0
- archaetidylserine and archaetidylethanolamine biosynthesis: 5, 0
- methylphosphonate degradation II: 5, 0
- dopamine degradation: 5, 0
- seleno-amino acid detoxification and volatilization II: 5, 0
- melatonin degradation I: 5, 0
- superpathway of adenosylcobalamin salvage from cobinamide I: 5, 0
- heparin degradation: 5, 0
- UDP-N-acetyl-D-glucosamine biosynthesis I: 5, 0
- D-xylose degradation III: 5, 0
- D-xylose degradation V: 5, 0
- galactitol degradation: 5, 0
- plastoquinol-9 biosynthesis II: 5, 0
- propanoyl-CoA degradation II: 5, 0
- mono-trans, poly-cis decaprenyl phosphate biosynthesis: 5, 0
- chondroitin sulfate biosynthesis (late stages): 5, 0
- fatty acid beta-oxidation (peroxisome, yeast): 5, 0
- carbazole degradation: 5, 0
- ketogenesis: 5, 0
- alcaligin biosynthesis: 5, 0
- pyridoxal 5'-phosphate salvage I: 5, 0
- leucodelphinidin biosynthesis: 5, 0
- sucrose degradation V (sucrose alpha-glucosidase): 5, 0
- pyruvate fermentation to isobutanol (engineered): 5, 0
- UTP and CTP dephosphorylation I: 5, 0
- violdelphin biosynthesis: 5, 0
- 4-deoxy-L-threo-hex-4-enopyranuronate degradation: 5, 0
- protein S-nitrosylation and denitrosylation: 5, 0
- 6-hydroxymethyl-dihydropterin diphosphate biosynthesis III (Chlamydia): 5, 0
- 6-hydroxymethyl-dihydropterin diphosphate biosynthesis I: 5, 0
- isoflavonoid biosynthesis I: 5, 0
- ethylbenzene degradation (anaerobic): 5, 0
- NAD/NADP-NADH/NADPH mitochondrial interconversion (yeast): 5, 0
- D-galacturonate degradation II: 5, 0
- indole-3-acetate inactivation VII: 5, 0
- 6'-dechloromelleolide F biosynthesis: 5, 0
- fatty acid beta-oxidation V (unsaturated, odd number, di-isomerase-dependent): 5, 0
- indole-3-acetate activation II: 5, 0
- toyocamycin biosynthesis: 5, 0
- acetone degradation I (to methylglyoxal): 5, 0
- isopropanol biosynthesis (engineered): 5, 0
- protein O-mannosylation III (mammals, core M3): 5, 0
- pyruvate fermentation to acetone: 5, 0
- 15-epi-lipoxin biosynthesis: 5, 0
- (R)- and (S)-3-hydroxybutanoate biosynthesis (engineered): 5, 0
- cis-vaccenate biosynthesis: 5, 0
- C20 prostanoid biosynthesis: 5, 0
- gallate degradation II: 5, 0
- L-ascorbate biosynthesis II (L-gulose pathway): 5, 0
- adenosylcobinamide-GDP salvage from cobinamide I: 5, 0
- adenosylcobalamin salvage from cobalamin: 5, 0
- tRNA-uridine 2-thiolation (thermophilic bacteria): 5, 0
- citrate lyase activation: 5, 0
- protein N-glycosylation (Methanococcus voltae): 5, 0
- sulfoquinovose degradation I: 5, 0
- cinnamate and 3-hydroxycinnamate degradation to 2-hydroxypentadienoate: 5, 0
- oleandomycin biosynthesis: 5, 0
- L-cysteine biosynthesis VI (from L-methionine): 5, 0
- autoinducer AI-2 biosynthesis I: 5, 0
- i antigen and I antigen biosynthesis: 5, 0
- taurine biosynthesis I: 5, 0
- 12-epi-fischerindole biosynthesis: 5, 0
- chlorophyll a biosynthesis II: 5, 0
- fatty acid elongation -- saturated: 5, 0
- selenate reduction: 5, 0
- cyanuric acid degradation II: 5, 0
- cyanuric acid degradation I: 5, 0
- pinocembrin C-glucosylation: 5, 0
- gibberellin biosynthesis II (early C-3 hydroxylation): 5, 0
- eriodictyol C-glucosylation: 5, 0
- barbaloin biosynthesis: 5, 0
- bupropion degradation: 5, 0
- glutaryl-CoA degradation: 5, 0
- germacrene biosynthesis: 5, 0
- glucose and glucose-1-phosphate degradation: 5, 0
- 1D-myo-inositol hexakisphosphate biosynthesis I (from Ins(1,4,5)P3): 5, 0
- spermine and spermidine degradation II: 5, 0
- tetrahydroxyxanthone biosynthesis (from 3-hydroxybenzoate): 5, 0
- shikonin biosynthesis: 5, 0
- 3-hydroxy-L-homotyrosine biosynthesis: 5, 0
- protein O-mannosylation II (mammals, core M1 and core M2): 5, 0
- hydroxycinnamic acid tyramine amides biosynthesis: 5, 0
- flexixanthin biosynthesis: 5, 0
- 1D-myo-inositol hexakisphosphate biosynthesis V (from Ins(1,3,4)P3): 5, 0
- 1D-myo-inositol hexakisphosphate biosynthesis II (mammalian): 5, 0
- erythritol degradation I: 5, 0
- sarcinaxanthin diglucoside biosynthesis: 5, 0
- 4-methyl-proline biosynthesis: 5, 0
- decaprenoxanthin diglucoside biosynthesis: 5, 0
- fungal bioluminescence: 5, 0
- phenolic malonylglucosides biosynthesis: 5, 0
- cyclohexanol degradation: 5, 0
- ADP-L-glycero-beta-D-manno-heptose biosynthesis: 5, 0
- sulfoquinovose degradation II: 5, 0
- mucin core 1 and core 2 O-glycosylation: 5, 0
- p-cumate degradation to 2-hydroxypentadienoate: 5, 0
- NAD salvage pathway V (PNC V cycle): 5, 0
- stellariose and mediose biosynthesis: 5, 0
- jasmonoyl-amino acid conjugates biosynthesis I: 5, 0
- gala-series glycosphingolipids biosynthesis: 5, 0
- 3-methylquinoline degradation: 5, 0
- actinomycin D biosynthesis: 5, 0
- sophorolipid biosynthesis: 5, 0
- fumiquinazoline D biosynthesis: 5, 0
- tetramethylpyrazine degradation: 5, 0
- T-2 toxin biosynthesis: 5, 0
- sesaminol glucoside biosynthesis: 5, 0
- CMP-N-acetylneuraminate biosynthesis I (eukaryotes): 5, 0
- lyngbyatoxin biosynthesis: 5, 0
- olivetol biosynthesis: 5, 0
- propane degradation II: 5, 0
- 5-deoxystrigol biosynthesis: 5, 0
- cardenolide glucosides biosynthesis: 5, 0
- 9-lipoxygenase and 9-allene oxide synthase pathway: 5, 0
- betaxanthin biosynthesis (via dopaxanthin): 5, 0
- D-glucarate degradation I: 4, 0
- glycolate and glyoxylate degradation I: 4, 0
- D-galactarate degradation I: 4, 0
- 1,8-cineole degradation: 4, 0
- gamma-resorcylate degradation I: 4, 0
- gamma-resorcylate degradation II: 4, 0
- dimethylsulfoniopropanoate biosynthesis II (Spartina): 4, 0
- L-tyrosine degradation III: 4, 0
- naphthalene degradation (anaerobic): 4, 0
- dimethylsulfoniopropanoate biosynthesis III (algae): 4, 0
- L-proline biosynthesis I: 4, 0
- L-arginine degradation VI (arginase 2 pathway): 4, 0
- berberine biosynthesis: 4, 0
- 2-amino-3-carboxymuconate semialdehyde degradation to 2-hydroxypentadienoate: 4, 0
- 2-aminophenol degradation: 4, 0
- catechol degradation to 2-hydroxypentadienoate II: 4, 0
- 3-chlorocatechol degradation III (meta pathway): 4, 0
- nitrifier denitrification: 4, 0
- dTDP-N-acetylthomosamine biosynthesis: 4, 0
- L-valine biosynthesis: 4, 0
- L-arginine degradation XII: 4, 0
- L-arginine degradation IX (arginine:pyruvate transaminase pathway): 4, 0
- L-arginine degradation VIII (arginine oxidase pathway): 4, 0
- L-tryptophan degradation VIII (to tryptophol): 4, 0
- 4-aminophenol degradation: 4, 0
- epiberberine biosynthesis: 4, 0
- coptisine biosynthesis: 4, 0
- toluene degradation to 2-hydroxypentadienoate (via 4-methylcatechol): 4, 0
- toluene degradation to 2-hydroxypentadienoate (via toluene-cis-diol): 4, 0
- toluene degradation to 2-hydroxypentadienoate I (via o-cresol): 4, 0
- ferulate and sinapate biosynthesis: 4, 0
- CDP-diacylglycerol biosynthesis I: 4, 0
- tetraacylsucrose biosynthesis (Solanum): 4, 0
- guanosine ribonucleotides de novo biosynthesis: 4, 0
- UDP-N-acetyl-beta-L-quinovosamine biosynthesis: 4, 0
- 4-sulfocatechol degradation: 4, 0
- D-galactosamine and N-acetyl-D-galactosamine degradation: 4, 0
- 2-hydroxybiphenyl degradation: 4, 0
- UDP-N-acetyl-beta-L-fucosamine biosynthesis: 4, 0
- 4-toluenesulfonate degradation I: 4, 0
- myo-, chiro- and scyllo-inositol degradation: 4, 0
- santalene biosynthesis II: 4, 0
- capsiconiate biosynthesis: 4, 0
- siroheme biosynthesis: 4, 0
- di-myo-inositol phosphate biosynthesis: 4, 0
- oxidized GTP and dGTP detoxification: 4, 0
- vitexin and derivatives biosynthesis: 4, 0
- trans-4-hydroxy-L-proline degradation II: 4, 0
- catechol degradation to beta-ketoadipate: 4, 0
- phosphopantothenate biosynthesis III (archaebacteria): 4, 0
- phosphopantothenate biosynthesis I: 4, 0
- gamma-glutamyl cycle: 4, 0
- dibenzo-p-dioxin degradation: 4, 0
- naringenin biosynthesis (engineered): 4, 0
- gallate degradation I: 4, 0
- L-cysteine biosynthesis VII (from S-sulfo-L-cysteine): 4, 0
- phycoerythrobilin biosynthesis I: 4, 0
- phycoviolobilin biosynthesis: 4, 0
- carbon tetrachloride degradation I: 4, 0
- L-serine biosynthesis II: 4, 0
- galloylated catechin biosynthesis: 4, 0
- 4-methylphenol degradation to protocatechuate: 4, 0
- ginsenoside degradation I: 4, 0
- 4-chlorobenzoate degradation: 4, 0
- ceramide de novo biosynthesis: 4, 0
- cembratrienediol biosynthesis: 4, 0
- 1,2-dichloroethane degradation: 4, 0
- phenol degradation II (anaerobic): 4, 0
- alpha-cyclopiazonate biosynthesis: 4, 0
- linoleate biosynthesis I (plants): 4, 0
- oleanolate biosynthesis: 4, 0
- xanthohumol biosynthesis: 4, 0
- chanoclavine I aldehyde biosynthesis: 4, 0
- gibberellin inactivation II (methylation): 4, 0
- protein N-glycosylation processing phase (yeast): 4, 0
- protocatechuate degradation II (ortho-cleavage pathway): 4, 0
- tetrachloroethene degradation: 4, 0
- dTDP-6-deoxy-alpha-D-allose biosynthesis: 4, 0
- coenzyme B/coenzyme M regeneration I (methanophenazine-dependent): 4, 0
- thiosulfate oxidation II (via tetrathionate): 4, 0
- ascorbate glutathione cycle: 4, 0
- diphthamide biosynthesis II (eukaryotes): 4, 0
- photosynthetic 3-hydroxybutanoate biosynthesis (engineered): 4, 0
- 2alpha,7beta-dihydroxylation of taxusin: 4, 0
- GDP-D-glycero-alpha-D-manno-heptose biosynthesis: 4, 0
- arsenate detoxification III (mycothiol): 4, 0
- benzoate biosynthesis II (CoA-independent, non-beta-oxidative): 4, 0
- creatinine degradation I: 4, 0
- D-altritol and galactitol degradation: 4, 0
- spermidine biosynthesis III: 4, 0
- GABA shunt: 4, 0
- dicranin biosynthesis: 4, 0
- superpathway of glyoxylate cycle and fatty acid degradation: 4, 0
- fructosyllysine and glucosyllysine degradation: 4, 0
- formaldehyde oxidation VII (THF pathway): 4, 0
- fucose degradation: 4, 0
- 3-dimethylallyl-4-hydroxybenzoate biosynthesis: 4, 0
- adamantanone degradation: 4, 0
- muropeptide degradation: 4, 0
- L-glutamate degradation VI (to pyruvate): 4, 0
- daphnetin modification: 4, 0
- inosine 5'-phosphate degradation: 4, 0
- guanosine nucleotides degradation III: 4, 0
- guanosine nucleotides degradation I: 4, 0
- guanosine nucleotides degradation II: 4, 0
- 2'-deoxymugineic acid phytosiderophore biosynthesis: 4, 0
- S-adenosyl-L-methionine cycle II: 4, 0
- enterobacterial common antigen biosynthesis: 4, 0
- GDP-6-deoxy-D-altro-heptose biosynthesis: 4, 0
- sucrose degradation VII (sucrose 3-dehydrogenase): 4, 0
- sucrose degradation III (sucrose invertase): 4, 0
- sucrose degradation IV (sucrose phosphorylase): 4, 0
- L-methionine biosynthesis IV (archaea): 4, 0
- spermidine biosynthesis II: 4, 0
- superpathway of methylsalicylate metabolism: 4, 0
- methylsalicylate degradation: 4, 0
- methyl phomopsenoate biosynthesis: 4, 0
- all-trans-farnesol biosynthesis: 4, 0
- D-myo-inositol-5-phosphate metabolism: 4, 0
- formaldehyde oxidation VI (H4MPT pathway): 4, 0
- acridone alkaloid biosynthesis: 4, 0
- L-lyxose degradation: 4, 0
- tRNA-uridine 2-thiolation (mammalian mitochondria): 4, 0
- oxalate degradation VI: 4, 0
- kaempferol triglucoside biosynthesis: 4, 0
- monolignol glucosides biosynthesis: 4, 0
- L-histidine degradation I: 4, 0
- paxilline and diprenylpaxilline biosynthesis: 4, 0
- trans-caffeate degradation (aerobic): 4, 0
- galactosylcyclitol biosynthesis: 4, 0
- tRNA-uridine 2-thiolation (yeast mitochondria): 4, 0
- orcinol degradation: 4, 0
- GDP-mannose biosynthesis: 4, 0
- mannitol degradation II: 4, 0
- L-carnitine biosynthesis: 4, 0
- L-ascorbate degradation I (bacterial, anaerobic): 4, 0
- oleate beta-oxidation (isomerase-dependent, yeast): 4, 0
- bixin biosynthesis: 4, 0
- D-fructuronate degradation: 4, 0
- phenylacetate degradation II (anaerobic): 4, 0
- CMP-2-keto-3-deoxy-D-glycero-D-galacto-nononate biosynthesis: 4, 0
- m-xylene degradation (anaerobic): 4, 0
- L-tryptophan degradation X (mammalian, via tryptamine): 4, 0
- oryzalexin A, B, and C biosynthesis: 4, 0
- ipsdienol biosynthesis: 4, 0
- kappa-carrageenan degradation: 4, 0
- L-arginine biosynthesis I (via L-ornithine): 4, 0
- saponin biosynthesis III: 4, 0
- sulfolactate degradation II: 4, 0
- free phenylpropanoid acid biosynthesis: 4, 0
- rotenoid biosynthesis II: 4, 0
- dTDP-D-beta-fucofuranose biosynthesis: 4, 0
- farnesylcysteine salvage pathway: 4, 0
- putrescine biosynthesis IV: 4, 0
- vitamin K-epoxide cycle: 4, 0
- methylwyosine biosynthesis: 4, 0
- wax esters biosynthesis II: 4, 0
- 7-(3-amino-3-carboxypropyl)-wyosine biosynthesis: 4, 0
- phosphatidylethanolamine biosynthesis II: 4, 0
- aerobactin biosynthesis: 4, 0
- chlorogenic acid biosynthesis II: 4, 0
- formononetin conjugates interconversion: 4, 0
- estradiol biosynthesis I (via estrone): 4, 0
- cytokinin-O-glucosides biosynthesis: 4, 0
- erythromycin D biosynthesis: 4, 0
- salidroside biosynthesis: 4, 0
- iso-bile acids biosynthesis I: 4, 0
- dimycocerosyl phthiocerol biosynthesis: 4, 0
- glutaminyl-tRNAgln biosynthesis via transamidation: 4, 0
- fatty acid biosynthesis (plant mitochondria): 4, 0
- 6-hydroxymethyl-dihydropterin diphosphate biosynthesis V (Pyrococcus): 4, 0
- biochanin A conjugates interconversion: 4, 0
- L-carnitine degradation I: 4, 0
- pyruvate fermentation to propanoate II (acrylate pathway): 4, 0
- lactose and galactose degradation I: 4, 0
- D-carnitine degradation II: 4, 0
- beta myrcene degradation: 4, 0
- ribostamycin biosynthesis: 4, 0
- aminopropanol phosphate biosynthesis II: 4, 0
- iso-bile acids biosynthesis II: 4, 0
- pyrimidine deoxyribonucleotide phosphorylation: 4, 0
- methylglyoxal degradation VI: 4, 0
- dTDP-L-rhamnose biosynthesis: 4, 0
- dTDP-N-acetylviosamine biosynthesis: 4, 0
- maackiain conjugates interconversion: 4, 0
- 5,6-dimethylbenzimidazole biosynthesis II (anaerobic): 4, 0
- A-factor gamma-butyrolactone biosynthesis: 4, 0
- catecholamine biosynthesis: 4, 0
- ectoine degradation: 4, 0
- fumitremorgin A biosynthesis: 4, 0
- echinenone and zeaxanthin biosynthesis (Synechocystis): 4, 0
- dolichol and dolichyl phosphate biosynthesis: 4, 0
- NAD biosynthesis from 2-amino-3-carboxymuconate semialdehyde: 4, 0
- melatonin degradation II: 4, 0
- archaetidylinositol biosynthesis: 4, 0
- methylphosphonate degradation I: 4, 0
- L-threonate degradation: 4, 0
- D-erythronate degradation II: 4, 0
- medicarpin conjugates interconversion: 4, 0
- violaxanthin, antheraxanthin and zeaxanthin interconversion: 4, 0
- 3,3'-thiodipropanoate degradation: 4, 0
- fatty acid alpha-oxidation I: 4, 0
- acinetoferrin biosynthesis: 4, 0
- long chain fatty acid ester synthesis (engineered): 4, 0
- daidzin and daidzein degradation: 4, 0
- acrylate degradation: 4, 0
- yatein biosynthesis I: 4, 0
- erythro-tetrahydrobiopterin biosynthesis II: 4, 0
- preQ0 biosynthesis: 4, 0
- glycine betaine degradation II (mammalian): 4, 0
- dermatan sulfate biosynthesis (late stages): 4, 0
- diphenyl ethers degradation: 4, 0
- 3,3'-disulfanediyldipropannoate degradation: 4, 0
- putrescine degradation III: 4, 0
- cinchona alkaloids biosynthesis: 4, 0
- coenzyme A biosynthesis II (eukaryotic): 4, 0
- taurine biosynthesis II: 4, 0
- formononetin biosynthesis: 4, 0
- (-)-medicarpin biosynthesis: 4, 0
- putrebactin biosynthesis: 4, 0
- genistein conjugates interconversion: 4, 0
- daidzein conjugates interconversion: 4, 0
- hentriaconta-3,6,9,12,15,19,22,25,28-nonaene biosynthesis: 4, 0
- phosphatidylcholine acyl editing: 4, 0
- cis-alkene biosynthesis: 4, 0
- starch degradation V: 4, 0
- leucopelargonidin and leucocyanidin biosynthesis: 4, 0
- starch degradation III: 4, 0
- dermatan sulfate degradation I (bacterial): 4, 0
- indole-3-acetate inactivation III: 4, 0
- indole-3-acetate inactivation II: 4, 0
- indole-3-acetate inactivation IV: 4, 0
- indole-3-acetate inactivation VI: 4, 0
- itaconate degradation: 4, 0
- photosynthesis light reactions: 4, 0
- beta-D-mannosyl phosphomycoketide biosynthesis: 4, 0
- dalpatein and dalnigrein biosynthesis: 4, 0
- acetone degradation III (to propane-1,2-diol): 4, 0
- D-myo-inositol (3,4,5,6)-tetrakisphosphate biosynthesis: 4, 0